A KEGG organism pathway
Organism: Methanococcus maripaludis X1 (Prokaryotes > Archaea > Methanobacteriota > Methanococcus)
Genes are placed on KEGG's reference pathway by orthology. The organism may not use every step.

## Reactions
- L-Tyrosine <=> 3-(4-Hydroxyphenyl)pyruvate. L-Tyrosine + 2-Oxoglutarate <=> 3-(4-Hydroxyphenyl)pyruvate + L-Glutamate (R00734, EC 2.6.1.1, 2.6.1.9). Catalysed by aspartate aminotransferase: GYY_06195; histidinol-phosphate aminotransferase: GYY_06910.
- L-Tyrosine => Tyramine. L-Tyrosine <=> Tyramine + CO2 (R00736, EC 4.1.1.25). Catalysed by tyrosine decarboxylase / aspartate 1-decarboxylase: GYY_00665.
- 3,4-Dihydroxyphenylethyleneglycol <=> 3,4-Dihydroxymandelaldehyde. 3,4-Dihydroxyphenylethyleneglycol + NAD+ <=> 3,4-Dihydroxymandelaldehyde + NADH + H+ (R04880, EC 1.1.1.1). Catalysed by alcohol dehydrogenase: GYY_04620.

The pathway described above: Tyrosine metabolism - Methanococcus maripaludis X1
KEGG pathway mmd00350
Class: Metabolism > Amino acid metabolism
